salinosporamide A biosynthesis in Nostoc punctiforme
Subsystem of Nostoc-punctiforme (paromita98/RECONSTRUCTION-OF-GENOME-SCALE-METABOLIC-MODEL), a genome-scale metabolic model of Nostoc punctiforme. It holds 12 reactions and 1 gene.

1. Adenosine:phosphate alpha-D-ribosyltransferase (rxn01138_c0), EC 2.4.2.1
   Phosphate + Adenosine <=> Adenine + Ribose 1-phosphate  (cytosol)
   Genes: NC_010628_1_89996_89238

2. Deoxyadenosine:orthophosphate ribosyltransferase (rxn01859_c0), EC 2.4.2.1
   Phosphate + Deoxyadenosine <=> Adenine + deoxyribose-1-phosphate  (cytosol)
   Genes: NC_010628_1_89996_89238

3. Deoxyguanosine:orthophosphate ribosyltransferase (rxn01446_c0), EC 2.4.2.1
   Phosphate + Deoxyguanosine <=> Guanine + deoxyribose-1-phosphate  (cytosol)
   Genes: NC_010628_1_89996_89238

4. guanosine:phosphate alpha-D-ribosyltransferase (rxn01548_c0), EC 2.4.2.1
   Phosphate + Guanosine <=> Ribose 1-phosphate + Guanine  (cytosol)
   Genes: NC_010628_1_89996_89238

5. inosine:phosphate alpha-D-ribosyltransferase (rxn01358_c0), EC 2.4.2.1
   Phosphate + Inosine <=> Ribose 1-phosphate + HYXN  (cytosol)
   Genes: NC_010628_1_89996_89238

6. Deoxyinosine:orthophosphate ribosyltransferase (rxn01985_c0), EC 2.4.2.1
   Phosphate + Deoxyinosine <=> HYXN + deoxyribose-1-phosphate  (cytosol)
   Genes: NC_010628_1_89996_89238

7. deoxyuridine:orthophosphate 2-deoxy-D-ribosyltransferase (rxn01799_c0), EC 2.4.2.1
   Phosphate + Deoxyuridine <=> Uracil + deoxyribose-1-phosphate  (cytosol)
   Genes: NC_010628_1_89996_89238

8. purine-nucleoside:phosphate ribosyltransferase (rxn01684_c0), EC 2.4.2.1
   Phosphate + Nebularine <=> Ribose 1-phosphate + Purine  (cytosol)
   Genes: NC_010628_1_89996_89238

9. Chorismate pyruvatemutase (rxn01256_c0), EC 5.4.99.5
   Chorismate => Prephenate  (cytosol)

10. N-Ribosylnicotinamide:orthophosphate ribosyltransferase (rxn01646_c0), EC 2.4.2.1
   Phosphate + N-Ribosylnicotinamide => H+ + Ribose 1-phosphate + Nicotinamide  (cytosol)
   Genes: NC_010628_1_89996_89238

11. Nicotinate D-ribonucleoside:orthophosphate ribosyltransferase (rxn01647_c0), EC 2.4.2.1
   Phosphate + Nicotinate D-ribonucleoside => H+ + Ribose 1-phosphate + Niacin  (cytosol)
   Genes: NC_010628_1_89996_89238

12. Xanthosine:orthophosphate ribosyltransferase (rxn01649_c0), EC 2.4.2.1
   Phosphate + Xanthosine => Ribose 1-phosphate + XAN  (cytosol)
   Genes: NC_010628_1_89996_89238